Exchange/demand reaction in Actinomyces johnsonii F0510
Subsystem of AGORA2 Actinomyces johnsonii F0510, a genome-scale metabolic model of Actinomyces johnsonii F0510, version 2.01. It holds 137 reactions and 105 genes.

- ATP + Water => ADP + proton + hydrogenphosphate in the cytosol. Demand for ATP, Cytosolic, no gene assigned.
- => DNA replication in the cytosol. DNA replication, encoded by unknown genes and HMPREF1549_RS01160 and HMPREF1549_RS12350 and HMPREF1549_RS14890 and unknown gene and HMPREF1549_RS08340 and unknown genes and HMPREF1549_RS01155 and HMPREF1549_RS07890 and HMPREF1549_RS01175 and HMPREF1549_RS01735 and HMPREF1549_RS01730 and HMPREF1549_RS04325 and HMPREF1549_RS03510 and HMPREF1549_RS02925 and (HMPREF1549_RS06050 or HMPREF1549_RS06440) and unknown gene and HMPREF1549_RS01180 and HMPREF1549_RS02100 and HMPREF1549_RS08235 and (HMPREF1549_RS00410 or HMPREF1549_RS08505 or HMPREF1549_RS08275 or HMPREF1549_RS06980 or HMPREF1549_RS02795).
- => Protein biosynthesis in the cytosol. Protein biosynthesis, encoded by HMPREF1549_RS03975 and unknown gene and HMPREF1549_RS13925 and HMPREF1549_RS13865 and HMPREF1549_RS04590 and HMPREF1549_RS13890 and HMPREF1549_RS03980 and HMPREF1549_RS09365 and unknown gene and HMPREF1549_RS05400 and HMPREF1549_RS11075 and unknown genes and HMPREF1549_RS13920 and HMPREF1549_RS04515 and HMPREF1549_RS13945 and unknown gene and HMPREF1549_RS13905 and HMPREF1549_RS13975 and HMPREF1549_RS14265 and HMPREF1549_RS11335 and HMPREF1549_RS13855 and unknown gene and HMPREF1549_RS13930 and HMPREF1549_RS14455 and HMPREF1549_RS11045 and HMPREF1549_RS14505 and HMPREF1549_RS14385 and HMPREF1549_RS02435 and HMPREF1549_RS09450 and (HMPREF1549_RS07970 or HMPREF1549_RS13815) and HMPREF1549_RS12010 and HMPREF1549_RS12340 and HMPREF1549_RS13915 and (HMPREF1549_RS07965 or HMPREF1549_RS13005) and HMPREF1549_RS12720 and HMPREF1549_RS13735 and HMPREF1549_RS12715 and HMPREF1549_RS13200 and HMPREF1549_RS04565 and HMPREF1549_RS06990 and HMPREF1549_RS13795 and HMPREF1549_RS13910 and HMPREF1549_RS07040 and HMPREF1549_RS09455 and HMPREF1549_RS13810 and HMPREF1549_RS13805 and HMPREF1549_RS09280 and HMPREF1549_RS13895 and HMPREF1549_RS06985 and HMPREF1549_RS14500 and HMPREF1549_RS13880 and (HMPREF1549_RS10900 or HMPREF1549_RS07660) and HMPREF1549_RS13980 and HMPREF1549_RS08820 and HMPREF1549_RS04405 and HMPREF1549_RS13935 and HMPREF1549_RS13900 and HMPREF1549_RS05445 and HMPREF1549_RS13860 and HMPREF1549_RS09115 and HMPREF1549_RS09530 and HMPREF1549_RS13885 and HMPREF1549_RS13845 and HMPREF1549_RS03985 and HMPREF1549_RS13740 and (HMPREF1549_RS02685 or HMPREF1549_RS10905) and HMPREF1549_RS01185 and unknown gene and HMPREF1549_RS13850 and HMPREF1549_RS13875 and HMPREF1549_RS06975 and HMPREF1549_RS13870 and HMPREF1549_RS04370 and HMPREF1549_RS13940 and HMPREF1549_RS09360 and HMPREF1549_RS13375.
- => RNA transcription in the cytosol. RNA transcription, encoded by HMPREF1549_RS12665 and HMPREF1549_RS04575 and unknown genes and HMPREF1549_RS12205 and HMPREF1549_RS13800 and HMPREF1549_RS01260 and unknown gene and HMPREF1549_RS02425 and unknown gene and HMPREF1549_RS06120 and HMPREF1549_RS02420 and HMPREF1549_RS01190.
Boundary reactions, cytosol, leaves the system: 4-Hydroxy-benzyl alcohol; 5-deoxyribose; Hydroquinone; teichuronic acid (GlcA + GalNac, 45 repeating unit).
Boundary reactions, cytosol, both ways: 4,5-dihydroxy-2,3-pentanedione; Produced biomass; Peptidoglycan polymer (n-1 subunits).
Boundary reactions, extracellular space, both ways: meso-2,6-Diaminoheptanedioate; 4-hydroxybenzoate; L-cysteate(1-); Acetate; N-acetyl-D-glucosamine; D-alanine; L-alanine; L-alanyl-L-aspartate; L-alanyl-L-glutamine; L-alanyl-L-glutamate; L-alanylglycine; L-alanyl-L-histidine; L-alanyl-L-leucine; L-alanyl-L-threonine; Allantoin; L-arabinose; Arbutin; L-arginine; L-aspartate; Biotin; butanesulfonate; calcium(2+); Cadmium; L-cysteinylglycine; Choline; Citrate; Chloride; Carbon dioxide; Co2+; cytosine; Cu2+; laurate; Dextrin; ethanesulfonate; Fe2+; Fe3+; Folate; Formate; D-Fructose; Fumarate; galactitol; D-Glucosamine; D-glucose; L-glutamate; Glycine; Glycyl-L-asparagine; Glycyl-L-aspartate; glycine betaine; Glycerol; Glycerol 3-phosphate; Gly-Cys; Glycyl-L-glutamine; Glycyl-L-glutamate; Glycylleucine; Glycyl-L-methionine; Glycylphenylalanine; Glycylproline; Glycyl-L-tyrosine; proton; Water; hexanesulfonate; Hg2+; L-histidine; Hypoxanthine; L-isoleucine; myo-inositol; Isethionic acid; potassium; D-lactate; L-lactate; L-leucine; L-lysine; Maltose; Maltohexaose; maltotriose; D-Mannose; mannotriose (beta-1,4); D-Methionine; L-methionine; L-methionyl-L-alanine; L-methionine-R-sulfoxide; L-Methionine Sulfoxide; magnesium; Mn2+; D-Mannitol; 3-(n-Morpholino)Propanesulfonic Acid; Menaquinone 7; methanesulfonate; Nitrous oxide; Sodium; Nicotinate; Ammonium; Nitric oxide; Nitrite; Nitrate; O2; Ornithine; Lead; Protoheme; hydrogenphosphate; Diphosphate; L-proline; Raffinose; Riboflavin; Salicin; D-glucitol; D-serine; L-serine; Siroheme; sulfate; Spermidine; Stachyose; Succinate; Sucrose; sulfoacetate; Taurine; Thiamin; Trehalose; L-tryptophan; tetradecanoate (n-C14:0); L-tyrosine; uracil; Urea; L-valine; aldehydo-D-xylose; Zinc.